No description (dengxiao01/model_contorl): Valine, leucine and isoleucine degradation
Organism: Dictyostelium discoideum
3 reactions and 4 genes.
The model file names no subsystems; reactions are grouped by the subsystem or pathway that their identifiers have in BiGG, VMH, KEGG or MetaCyc, so a group may be only a fragment of its pathway.

reaction | equation | compartment | EC | gene rule | PMID
mnxr192686 | L-leucine + 2-oxoglutarate <-> 4-methyl-2-oxopentanoate + L-glutamate | generic compartment 1 | 2.6.1.1, 2.6.1.42, 2.6.1.57, 2.6.1.6, 2.6.1.67, 2.6.1.88 | bcaA;DDB_G0285509 | -
mnxr195395 | 3-methyl-(2E)-butenoyl-CoA + ATP + hydrogencarbonate <-> 3-methyl-(2E)-glutaconyl-CoA + H(+) + ADP + phosphate | generic compartment 1 | 6.4.1.4 | mccA;mccc1;DDB_G0287377 or mccb;mccc2;DDB_G0271960 | -
mnxr195397 | (3S)-hydroxy-3-methylglutaryl-CoA <-> 3-methyl-(2E)-glutaconyl-CoA + H2O | generic compartment 1 | 4.2.1.18 | auh;DDB_G0289471 | -

Genes: bcaA;DDB_G0285509, mccA;mccc1;DDB_G0287377, mccb;mccc2;DDB_G0271960, auh;DDB_G0289471